# Metabolic pathways - Sus scrofa (pig) (part 3 of 14)
KEGG pathway ssc01100
Organism: Sus scrofa (pig) (Eukaryotes > Animals > Mammals > Artiodactyla)
Genes are placed on KEGG's reference pathway by orthology. The organism may not use every step.

## Glucuronate pathway (uronate pathway) (module M00014, complete in this genome)
8) Xylitol <=> D-Xylulose. Xylitol + NAD+ <=> D-Xylulose + NADH + H+ (R01896, EC 1.1.1.14). Catalysed by L-iditol 2-dehydrogenase: SORD (100158181).
9) D-Xylulose <=> D-Xylulose 5-phosphate. ATP + D-Xylulose <=> ADP + D-Xylulose 5-phosphate (R01639, EC 2.7.1.17). Catalysed by xylulokinase: XYLB (100628009).

## N-glycan biosynthesis, complex type (module M00075, complete in this genome)
1) (GlcNAc)3 (Man)5 (Asn)1 <=> (GlcNAc)3 (Man)3 (Asn)1. G00013 + 2 H2O <=> G00014 + 2 alpha-D-Mannose (R05984, EC 3.2.1.114). Catalysed by alpha-mannosidase II: MAN2A2 (100154397), MAN2A1 (100514631).
2) (GlcNAc)3 (Man)3 (Asn)1 <=> (GlcNAc)4 (Man)3 (Asn)1. UDP-N-acetyl-D-glucosamine + G00014 <=> UDP + G00015 (R05985, EC 2.4.1.143). Catalysed by alpha-1,6-mannosyl-glycoprotein beta-1,2-N-acetylglucosaminyltransferase: MGAT2 (100151745).
3) (GlcNAc)4 (Man)3 (Asn)1 <=> (GlcNAc)5 (Man)3 (Asn)1. UDP-N-acetyl-D-glucosamine + G00015 <=> UDP + G00019 (R05986, EC 2.4.1.144). Catalysed by beta-1,4-mannosyl-glycoprotein beta-1,4-N-acetylglucosaminyltransferase: MGAT3 (100625969).
4) From the product of step 2: (GlcNAc)4 (Man)3 (Asn)1 <=> (GlcNAc)5 (Man)3 (Asn)1. UDP-N-acetyl-D-glucosamine + G00015 <=> UDP + G00020 (R05987, EC 2.4.1.145). Catalysed by alpha-1,3-mannosylglycoprotein beta-1,4-N-acetylglucosaminyltransferase A/B: MGAT4D (100512242), MGAT4B (100521073), MGAT4A (100524079).
5) (GlcNAc)5 (Man)3 (Asn)1 <=> (GlcNAc)6 (Man)3 (Asn)1. UDP-N-acetyl-D-glucosamine + G00020 <=> UDP + G00021 (R05991, EC 2.4.1.155). Catalysed by alpha-1,3(6)-mannosylglycoprotein beta-1,6-N-acetyl-glucosaminyltransferase: MGAT5 (100512563); mannosyl alpha-1,6-glycoprotein beta-1,6-N-acetyl-glucosaminyltransferase, isozyme B: MGAT5B (100516218).
6) (GlcNAc)6 (Man)3 (Asn)1 <=> (GlcNAc)7 (Man)3 (Asn)1. UDP-N-acetyl-D-glucosamine + G00021 <=> UDP + G00022 (R05992, EC 2.4.1.201). Catalysed by alpha-1,3-mannosylglycoprotein beta-1,4-N-acetylglucosaminyltransferase C: MGAT4C (414851).
7) From the product of step 2: (GlcNAc)4 (Man)3 (Asn)1 <=> Core fucose. GDP-L-fucose + G00015 <=> GDP + Core fucose (R05988, EC 2.4.1.68). Catalysed by glycoprotein 6-alpha-L-fucosyltransferase: FUT8 (396933).
8) Core fucose <=> (Gal)2 (GlcNAc)4 (LFuc)1 (Man)3 (Asn)1. 2 UDP-D-galactose + Core fucose <=> 2 UDP + G00017 (R05989, EC 2.4.1.38). Catalysed by beta-1,4-galactosyltransferase 1: B4GALT1 (100511655); beta-1,4-galactosyltransferase 2: B4GALT2 (100736821); beta-1,4-galactosyltransferase 3: B4GALT3 (100154856), 100514465.
9) (Gal)2 (GlcNAc)4 (LFuc)1 (Man)3 (Asn)1 <=> DS 3. 2 CMP-N-acetylneuraminate + G00017 <=> 2 CMP + DS 3 (R05990, EC 2.4.3.1). Catalysed by beta-galactoside alpha-2,6-sialyltransferase (sialyltransferase 1): ST6GAL1 (100302026).

## Adenine ribonucleotide degradation, AMP => Urate (module M00958, complete in this genome)
1) AMP <=> IMP. AMP + H2O <=> IMP + Ammonia (R00181, EC 3.5.4.6). Catalysed by AMP deaminase: AMPD1 (100101472), AMPD3 (100620914), AMPD2 (110260356).
2) IMP <=> Inosine. IMP + H2O <=> Inosine + Orthophosphate (R01126, EC 3.1.3.5). Catalysed by 5'-nucleotidase: NT5C2 (100154612), NT5M (100513046), NT5C1A (100516203), NT5C1B (100516797), NT5DC4 (100517885), NT5C (100526240); 5'-nucleotidase: NT5E (100157995).
3) From the substrate of step 1: AMP <=> Adenosine. AMP + H2O <=> Adenosine + Orthophosphate (R00183, EC 3.1.3.5). Catalysed by 5'-nucleotidase: NT5C2, NT5M, NT5C1A, NT5C1B, NT5DC4, NT5C; 5'-nucleotidase: NT5E.
4) Adenosine <=> Inosine. Adenosine + H2O <=> Inosine + Ammonia (R01560, EC 3.5.4.4). Catalysed by adenosine deaminase: ADA (100625920); purine-nucleoside/S-methyl-5'-thioadenosine phosphorylase / adenosine deaminase: LACC1; adenosine deaminase CECR1: ADA2 (397079).
5) Inosine <=> Hypoxanthine. Inosine + Orthophosphate <=> Hypoxanthine + alpha-D-Ribose 1-phosphate (R01863, EC 2.4.2.1). Catalysed by purine-nucleoside phosphorylase: PNP (100157138); purine-nucleoside/S-methyl-5'-thioadenosine phosphorylase / adenosine deaminase: LACC1.
6) Hypoxanthine <=> Xanthine. Hypoxanthine + NAD+ + H2O <=> Xanthine + NADH + H+ (R01768, EC 1.17.1.4). Catalysed by xanthine dehydrogenase/oxidase: XDH (100515259). Alternatively: Hypoxanthine + Oxygen + H2O <=> Xanthine + Hydrogen peroxide (R01769, EC 1.17.3.2). Catalysed by xanthine dehydrogenase/oxidase: XDH.
7) Xanthine <=> Urate. Xanthine + NAD+ + H2O <=> Urate + NADH + H+ (R02103, EC 1.17.1.4). Catalysed by xanthine dehydrogenase/oxidase: XDH. Alternatively: Xanthine + H2O + Oxygen <=> Urate + Hydrogen peroxide (R02107, EC 1.17.3.2). Catalysed by xanthine dehydrogenase/oxidase: XDH.

## Deoxyribonucleotide biosynthesis, ADP/GDP/CDP/UDP => dATP/dGTP/dCTP/dUTP (module M00053, complete in this genome)
1) ADP <=> dADP. dADP + Thioredoxin disulfide + H2O <=> Thioredoxin + ADP (R02017, EC 1.17.4.1). Catalysed by ribonucleoside-diphosphate reductase subunit M1: RRM1 (102166900); ribonucleoside-diphosphate reductase subunit M2: RRM2B (100157205), RRM2 (100316853).
2) dADP <=> dATP. ATP + dADP <=> ADP + dATP (R01137, EC 2.7.4.6). Catalysed by nucleoside-diphosphate kinase: NME1 (100142626), NME7 (100152763), NME4 (100233195), NME3 (100514398), NME6 (100520587), NME2 (733683); adenylate/nucleoside-diphosphate kinase: AK9 (102166322).
3) New starting compound: GDP <=> dGDP. dGDP + Thioredoxin disulfide + H2O <=> GDP + Thioredoxin (R02019, EC 1.17.4.1). Catalysed by ribonucleoside-diphosphate reductase subunit M1: RRM1; ribonucleoside-diphosphate reductase subunit M2: RRM2B, RRM2.
4) dGDP <=> dGTP. ATP + dGDP <=> ADP + dGTP (R01857, EC 2.7.4.6). Catalysed by nucleoside-diphosphate kinase: NME1, NME7, NME4, NME3, NME6, NME2; adenylate/nucleoside-diphosphate kinase: AK9.
5) New starting compound: CDP <=> dCDP. dCDP + Thioredoxin disulfide + H2O <=> Thioredoxin + CDP (R02024, EC 1.17.4.1). Catalysed by ribonucleoside-diphosphate reductase subunit M1: RRM1; ribonucleoside-diphosphate reductase subunit M2: RRM2B, RRM2.
6) dCDP <=> dCTP. ATP + dCDP <=> ADP + dCTP (R02326, EC 2.7.4.6). Catalysed by nucleoside-diphosphate kinase: NME1, NME7, NME4, NME3, NME6, NME2; adenylate/nucleoside-diphosphate kinase: AK9.
7) New starting compound: UDP <=> dUDP. dUDP + Thioredoxin disulfide + H2O <=> Thioredoxin + UDP (R02018, EC 1.17.4.1). Catalysed by ribonucleoside-diphosphate reductase subunit M1: RRM1; ribonucleoside-diphosphate reductase subunit M2: RRM2B, RRM2.
8) dUDP <=> dUTP. ATP + dUDP <=> ADP + dUTP (R02331, EC 2.7.4.6). Catalysed by nucleoside-diphosphate kinase: NME1, NME7, NME4, NME3, NME6, NME2; adenylate/nucleoside-diphosphate kinase: AK9.

## beta-Oxidation, peroxisome, VLCFA (module M00861, complete in this genome)
1) (6Z,9Z,12Z,15Z,18Z,21Z)-Tetracosahexaenoyl-CoA => (2E,6Z,9Z,12Z,15Z,18Z,21Z)-Tetracosaheptaenoyl-CoA. (6Z,9Z,12Z,15Z,18Z,21Z)-Tetracosahexaenoyl-CoA + Oxygen <=> (2E,6Z,9Z,12Z,15Z,18Z,21Z)-Tetracosaheptaenoyl-CoA + Hydrogen peroxide (R07934, EC 1.3.3.6). Catalysed by acyl-CoA oxidase: ACOX1, ACOX3.
2) (2E,6Z,9Z,12Z,15Z,18Z,21Z)-Tetracosaheptaenoyl-CoA => (3R,6Z,9Z,12Z,15Z,18Z,21Z)-3-Hydroxytetracosahexaenoyl-CoA. (3R,6Z,9Z,12Z,15Z,18Z,21Z)-3-Hydroxytetracosahexaenoyl-CoA <=> (2E,6Z,9Z,12Z,15Z,18Z,21Z)-Tetracosaheptaenoyl-CoA + H2O (R07935, EC 4.2.1.119). Catalysed by (3R)-3-hydroxyacyl-CoA dehydrogenase / 3a,7a,12a-trihydroxy-5b-cholest-24-enoyl-CoA hydratase / enoyl-CoA hydratase 2: HSD17B4 (397574).
3) (3R,6Z,9Z,12Z,15Z,18Z,21Z)-3-Hydroxytetracosahexaenoyl-CoA => (6Z,9Z,12Z,15Z,18Z,21Z)-3-Oxotetracosahexaenoyl-CoA. (3R,6Z,9Z,12Z,15Z,18Z,21Z)-3-Hydroxytetracosahexaenoyl-CoA + NAD+ <=> (6Z,9Z,12Z,15Z,18Z,21Z)-3-Oxotetracosahexaenoyl-CoA + NADH + H+ (R07936, EC 1.1.1.-). Catalysed by (3R)-3-hydroxyacyl-CoA dehydrogenase / 3a,7a,12a-trihydroxy-5b-cholest-24-enoyl-CoA hydratase / enoyl-CoA hydratase 2: HSD17B4.
4) (6Z,9Z,12Z,15Z,18Z,21Z)-3-Oxotetracosahexaenoyl-CoA => (4Z,7Z,10Z,13Z,16Z,19Z)-Docosahexaenoyl-CoA. (4Z,7Z,10Z,13Z,16Z,19Z)-Docosahexaenoyl-CoA + Acetyl-CoA <=> CoA + (6Z,9Z,12Z,15Z,18Z,21Z)-3-Oxotetracosahexaenoyl-CoA (R07937, EC 2.3.1.16, 2.3.1.176). Catalysed by acetyl-CoA acyltransferase 1: ACAA1; sterol carrier protein 2: SCP2 (397439).
5) New starting compound: (6Z,9Z,12Z,15Z,18Z)-Tetracosapentaenoyl-CoA => (2E,6Z,9Z,12Z,15Z,18Z)-Tetracosahexaenoyl-CoA. (6Z,9Z,12Z,15Z,18Z)-Tetracosapentaenoyl-CoA + Oxygen <=> (2E,6Z,9Z,12Z,15Z,18Z)-Tetracosahexaenoyl-CoA + Hydrogen peroxide (R07950, EC 1.3.3.6). Catalysed by acyl-CoA oxidase: ACOX1, ACOX3.
6) (2E,6Z,9Z,12Z,15Z,18Z)-Tetracosahexaenoyl-CoA => (3R,6Z,9Z,12Z,15Z,18Z)-3-Hydroxytetracosapentaenoyl-CoA. (3R,6Z,9Z,12Z,15Z,18Z)-3-Hydroxytetracosapentaenoyl-CoA <=> (2E,6Z,9Z,12Z,15Z,18Z)-Tetracosahexaenoyl-CoA + H2O (R07951, EC 4.2.1.119). Catalysed by (3R)-3-hydroxyacyl-CoA dehydrogenase / 3a,7a,12a-trihydroxy-5b-cholest-24-enoyl-CoA hydratase / enoyl-CoA hydratase 2: HSD17B4.
7) (3R,6Z,9Z,12Z,15Z,18Z)-3-Hydroxytetracosapentaenoyl-CoA => (6Z,9Z,12Z,15Z,18Z)-3-Oxotetracosapentaenoyl-CoA. (3R,6Z,9Z,12Z,15Z,18Z)-3-Hydroxytetracosapentaenoyl-CoA + NAD+ <=> (6Z,9Z,12Z,15Z,18Z)-3-Oxotetracosapentaenoyl-CoA + NADH + H+ (R07952, EC 1.1.1.-). Catalysed by (3R)-3-hydroxyacyl-CoA dehydrogenase / 3a,7a,12a-trihydroxy-5b-cholest-24-enoyl-CoA hydratase / enoyl-CoA hydratase 2: HSD17B4.
8) (6Z,9Z,12Z,15Z,18Z)-3-Oxotetracosapentaenoyl-CoA => (4Z,7Z,10Z,13Z,16Z)-Docosapentaenoyl-CoA. (4Z,7Z,10Z,13Z,16Z)-Docosapentaenoyl-CoA + Acetyl-CoA <=> CoA + (6Z,9Z,12Z,15Z,18Z)-3-Oxotetracosapentaenoyl-CoA (R07953, EC 2.3.1.16, 2.3.1.176). Catalysed by acetyl-CoA acyltransferase 1: ACAA1; sterol carrier protein 2: SCP2.

## Heme biosynthesis, animals and fungi, glycine => heme (module M00868, complete in this genome)
1) Glycine <=> 5-Aminolevulinate. Succinyl-CoA + Glycine <=> 5-Aminolevulinate + CoA + CO2 (R00830, EC 2.3.1.37). Catalysed by 5-aminolevulinate synthase: ALAS2 (100518817).
2) 5-Aminolevulinate <=> Porphobilinogen. 2 5-Aminolevulinate <=> Porphobilinogen + 2 H2O (R00036, EC 4.2.1.24). Catalysed by porphobilinogen synthase: ALAD (100621486).
3) Porphobilinogen <=> Hydroxymethylbilane. 4 Porphobilinogen + H2O <=> Hydroxymethylbilane + 4 Ammonia (R00084, EC 2.5.1.61). Catalysed by hydroxymethylbilane synthase: HMBS (396581).
4) Hydroxymethylbilane <=> Uroporphyrinogen III. Hydroxymethylbilane <=> Uroporphyrinogen III + H2O (R03165, EC 4.2.1.75). Catalysed by uroporphyrinogen-III synthase: UROS (100153444).
5) Uroporphyrinogen III <=> Coproporphyrinogen III. Uroporphyrinogen III <=> Coproporphyrinogen III + 4 CO2 (R03197, EC 4.1.1.37). Catalysed by uroporphyrinogen decarboxylase: UROD (100514239).
6) Coproporphyrinogen III <=> Protoporphyrinogen IX. Coproporphyrinogen III + Oxygen <=> Protoporphyrinogen IX + 2 CO2 + 2 H2O (R03220, EC 1.3.3.3). Catalysed by coproporphyrinogen III oxidase: CPOX (100511474).
7) Protoporphyrinogen IX <=> Protoporphyrin. Protoporphyrinogen IX + 3 Oxygen <=> Protoporphyrin + 3 Hydrogen peroxide (R03222, EC 1.3.3.4). Catalysed by protoporphyrinogen/coproporphyrinogen III oxidase: PPOX (100153636).
8) Protoporphyrin <=> Heme. Protoporphyrin + Fe2+ <=> Heme + 2 H+ (R00310, EC 4.98.1.1). Catalysed by protoporphyrin/coproporphyrin ferrochelatase: FECH (100322873).

## beta-Oxidation, peroxisome, tri/dihydroxycholestanoyl-CoA => choloyl/chenodeoxycholoyl-CoA (module M00862, complete in this genome)
1) (25S)-3alpha,7alpha,12alpha-Trihydroxy-5beta-cholestan-26-oyl-CoA <=> (24E)-3alpha,7alpha,12alpha-Trihydroxy-5beta-cholest-24-enoyl-CoA. (25S)-3alpha,7alpha,12alpha-Trihydroxy-5beta-cholestan-26-oyl-CoA + Acceptor <=> (24E)-3alpha,7alpha,12alpha-Trihydroxy-5beta-cholest-24-enoyl-CoA + Reduced acceptor (R08735, EC 1.17.99.3). Catalysed by 3alpha,7alpha,12alpha-trihydroxy-5beta-cholestanoyl-CoA 24-hydroxylase: ACOX2 (100516877).
2) (24E)-3alpha,7alpha,12alpha-Trihydroxy-5beta-cholest-24-enoyl-CoA <=> (24R,25R)-3alpha,7alpha,12alpha,24-Tetrahydroxy-5beta-cholestanoyl-CoA. (24R,25R)-3alpha,7alpha,12alpha,24-Tetrahydroxy-5beta-cholestanoyl-CoA <=> (24E)-3alpha,7alpha,12alpha-Trihydroxy-5beta-cholest-24-enoyl-CoA + H2O (R04813, EC 4.2.1.107). Catalysed by (3R)-3-hydroxyacyl-CoA dehydrogenase / 3a,7a,12a-trihydroxy-5b-cholest-24-enoyl-CoA hydratase / enoyl-CoA hydratase 2: HSD17B4.
3) (24R,25R)-3alpha,7alpha,12alpha,24-Tetrahydroxy-5beta-cholestanoyl-CoA <=> 3alpha,7alpha,12alpha-Trihydroxy-5beta-24-oxocholestanoyl-CoA. (24R,25R)-3alpha,7alpha,12alpha,24-Tetrahydroxy-5beta-cholestanoyl-CoA + NAD+ <=> 3alpha,7alpha,12alpha-Trihydroxy-5beta-24-oxocholestanoyl-CoA + NADH + H+ (R04812, EC 1.1.1.-). Catalysed by (3R)-3-hydroxyacyl-CoA dehydrogenase / 3a,7a,12a-trihydroxy-5b-cholest-24-enoyl-CoA hydratase / enoyl-CoA hydratase 2: HSD17B4.
4) 3alpha,7alpha,12alpha-Trihydroxy-5beta-24-oxocholestanoyl-CoA <=> Choloyl-CoA. Propanoyl-CoA + Choloyl-CoA <=> CoA + 3alpha,7alpha,12alpha-Trihydroxy-5beta-24-oxocholestanoyl-CoA (R03719, EC 2.3.1.176). Catalysed by sterol carrier protein 2: SCP2.
5) New starting compound: (25S)-3alpha,7alpha-Dihydroxy-5beta-cholestanoyl-CoA <=> (24E)-3alpha,7alpha-Dihydroxy-5beta-cholest-24-enoyl-CoA. (25S)-3alpha,7alpha-Dihydroxy-5beta-cholestanoyl-CoA + Acceptor <=> (24E)-3alpha,7alpha-Dihydroxy-5beta-cholest-24-enoyl-CoA + Reduced acceptor (R08740, EC 1.17.99.3). Catalysed by 3alpha,7alpha,12alpha-trihydroxy-5beta-cholestanoyl-CoA 24-hydroxylase: ACOX2.
6) (24E)-3alpha,7alpha-Dihydroxy-5beta-cholest-24-enoyl-CoA <=> (24R,25R)-3alpha,7alpha,24-Trihydroxy-5beta-cholestanoyl-CoA. (24E)-3alpha,7alpha-Dihydroxy-5beta-cholest-24-enoyl-CoA + H2O <=> (24R,25R)-3alpha,7alpha,24-Trihydroxy-5beta-cholestanoyl-CoA (R04809, EC 4.2.1.107). Catalysed by (3R)-3-hydroxyacyl-CoA dehydrogenase / 3a,7a,12a-trihydroxy-5b-cholest-24-enoyl-CoA hydratase / enoyl-CoA hydratase 2: HSD17B4.
7) (24R,25R)-3alpha,7alpha,24-Trihydroxy-5beta-cholestanoyl-CoA <=> 3alpha,7alpha-Dihydroxy-5beta-24-oxocholestanoyl-CoA. (24R,25R)-3alpha,7alpha,24-Trihydroxy-5beta-cholestanoyl-CoA + NAD+ <=> 3alpha,7alpha-Dihydroxy-5beta-24-oxocholestanoyl-CoA + NADH + H+ (R04810, EC 1.1.1.-). Catalysed by (3R)-3-hydroxyacyl-CoA dehydrogenase / 3a,7a,12a-trihydroxy-5b-cholest-24-enoyl-CoA hydratase / enoyl-CoA hydratase 2: HSD17B4.
8) 3alpha,7alpha-Dihydroxy-5beta-24-oxocholestanoyl-CoA <=> Chenodeoxycholoyl-CoA. Propanoyl-CoA + Chenodeoxycholoyl-CoA <=> CoA + 3alpha,7alpha-Dihydroxy-5beta-24-oxocholestanoyl-CoA (R04811, EC 2.3.1.176). Catalysed by sterol carrier protein 2: SCP2.

## NAD biosynthesis, tryptophan => quinolinate => NAD (module M00912, complete in this genome)
1) L-Tryptophan <=> L-Formylkynurenine. L-Tryptophan + Oxygen <=> L-Formylkynurenine (R00678, EC 1.13.11.11, 1.13.11.52). Catalysed by tryptophan 2,3-dioxygenase: TDO2 (100301559); indoleamine 2,3-dioxygenase: IDO2 (100519341), IDO1 (100519877).
2) L-Formylkynurenine <=> L-Kynurenine. L-Formylkynurenine + H2O <=> Formate + L-Kynurenine (R01959, EC 3.5.1.9). Catalysed by arylformamidase: AFMID (110255955).
3) L-Kynurenine <=> 3-Hydroxy-L-kynurenine. L-Kynurenine + Oxygen + NADPH + H+ <=> 3-Hydroxy-L-kynurenine + NADP+ + H2O (R01960, EC 1.14.13.9). Catalysed by kynurenine 3-monooxygenase: KMO (397148).
4) 3-Hydroxy-L-kynurenine <=> 3-Hydroxyanthranilate. 3-Hydroxy-L-kynurenine + H2O <=> 3-Hydroxyanthranilate + L-Alanine (R02668, EC 3.7.1.3). Catalysed by kynureninase: KYNU (100521160).
5) 3-Hydroxyanthranilate <=> 2-Amino-3-carboxymuconate semialdehyde. 3-Hydroxyanthranilate + Oxygen <=> 2-Amino-3-carboxymuconate semialdehyde (R02665, EC 1.13.11.6). Catalysed by 3-hydroxyanthranilate 3,4-dioxygenase: HAAO (100514283).
6) 2-Amino-3-carboxymuconate semialdehyde <=> Quinolinate. Quinolinate + H2O <=> 2-Amino-3-carboxymuconate semialdehyde (R04293). Non-enzymatic.
7) Quinolinate <=> Nicotinate D-ribonucleotide. Nicotinate D-ribonucleotide + Diphosphate + CO2 <=> Quinolinate + 5-Phospho-alpha-D-ribose 1-diphosphate (R03348, EC 2.4.2.19). Catalysed by nicotinate-nucleotide pyrophosphorylase (carboxylating): QPRT (100623339).
8) Nicotinate D-ribonucleotide <=> Deamino-NAD+. ATP + Nicotinate D-ribonucleotide <=> Diphosphate + Deamino-NAD+ (R03005, EC 2.7.7.1, 2.7.7.18). Catalysed by nicotinamide mononucleotide adenylyltransferase: NMNAT2 (100515332), NMNAT1 (102160928).
9) Deamino-NAD+ <=> NAD+. ATP + Deamino-NAD+ + L-Glutamine + H2O <=> AMP + Diphosphate + NAD+ + L-Glutamate (R00257, EC 6.3.5.1). Catalysed by NAD+ synthase (glutamine-hydrolysing): NADSYN1 (100516661).

## C19-Steroid hormone biosynthesis (androgen backdoor pathway), pregnenolone => androsterone => dihydrotestosterone (module M00977, complete in this genome)
1) Pregnenolone <=> 17alpha-Hydroxypregnenolone. Pregnenolone + [Reduced NADPH---hemoprotein reductase] + Oxygen <=> 17alpha-Hydroxypregnenolone + [Oxidized NADPH---hemoprotein reductase] + H2O (R03783, EC 1.14.14.19). Catalysed by steroid 17alpha-monooxygenase / 17alpha-hydroxyprogesterone deacetylase: CYP17A1 (403330).
2) 17alpha-Hydroxypregnenolone <=> 17alpha-Hydroxyprogesterone. 17alpha-Hydroxypregnenolone + NAD+ <=> 17alpha-Hydroxyprogesterone + NADH + H+ (R03327, EC 1.1.1.145, 5.3.3.1). Catalysed by 3beta-hydroxy-Delta5-steroid dehydrogenase / steroid Delta-isomerase: HSD3B1 (445539).
3) 17alpha-Hydroxyprogesterone <=> 5alpha-Pregnan-17alpha-ol-3,20-dione. 5alpha-Pregnan-17alpha-ol-3,20-dione + NADP+ <=> 17alpha-Hydroxyprogesterone + NADPH + H+ (R13215, EC 1.3.1.22). Catalysed by 3-oxo-5-alpha-steroid 4-dehydrogenase 1: SRD5A1 (100518046).
4) 5alpha-Pregnan-17alpha-ol-3,20-dione <=> 5alpha-Pregnane-3alpha,17alpha-diol-20-one. 5alpha-Pregnan-17alpha-ol-3,20-dione + NADH + H+ <=> 5alpha-Pregnane-3alpha,17alpha-diol-20-one + NAD+ (R13216, EC 1.1.1.239). Catalysed by 17beta-estradiol 17-dehydrogenase / all-trans-retinol dehydrogenase (NAD+) / 3alpha(17beta)-hydroxysteroid dehydrogenase (NAD+): HSD17B6 (100620470).
5) 5alpha-Pregnane-3alpha,17alpha-diol-20-one <=> Androsterone. 5alpha-Pregnane-3alpha,17alpha-diol-20-one + [Reduced NADPH---hemoprotein reductase] + Oxygen <=> Androsterone + Acetate + [Oxidized NADPH---hemoprotein reductase] + H2O (R13218, EC 1.14.14.32). Catalysed by steroid 17alpha-monooxygenase / 17alpha-hydroxyprogesterone deacetylase: CYP17A1.
6) Androsterone <=> Androstan-3alpha,17beta-diol. Androstan-3alpha,17beta-diol + NAD+ <=> Androsterone + NADH + H+ (R13039, EC 1.1.1.51, 1.1.1.-). Catalysed by aldo-keto reductase family 1 member C3: AKR1C4 (654406), AKR1C1 (733634), AKR1C2 (733635), AKR1C3 (733694); hydroxysteroid 17beta dehydrogenase 11: HSD17B11 (100520923). Alternatively: Androsterone + NADPH + H+ <=> Androstan-3alpha,17beta-diol + NADP+ (R13219, EC 1.1.1.51, 1.1.1.64). Catalysed by aldo-keto reductase family 1 member C3: AKR1C4, AKR1C1, AKR1C2, AKR1C3; testosterone 17beta-dehydrogenase (NADP+): HSD17B3 (100513224).
7) Androstan-3alpha,17beta-diol <=> Dihydrotestosterone. Androstan-3alpha,17beta-diol + NAD+ <=> Dihydrotestosterone + NADH + H+ (R04330, EC 1.1.1.239, 1.1.1.-). Catalysed by 17beta-estradiol 17-dehydrogenase / all-trans-retinol dehydrogenase (NAD+) / 3alpha(17beta)-hydroxysteroid dehydrogenase (NAD+): HSD17B6; 11-cis-retinol dehydrogenase / 3alpha-hydroxysteroid dehydrogenase: RDH5 (100517586); retinol dehydrogenase / 3alpha-hydroxysteroid dehydrogenase: DHRS9 (100519223).

## Ubiquinone biosynthesis, eukaryotes, 4-hydroxybenzoate + polyprenyl-PP => ubiquinone (module M00128, complete in this genome)
1) 4-Hydroxybenzoate + all-trans-Polyprenyl diphosphate <=> 4-Hydroxy-3-polyprenylbenzoate. all-trans-Polyprenyl diphosphate + 4-Hydroxybenzoate <=> 4-Hydroxy-3-polyprenylbenzoate + Diphosphate (R05000, EC 2.5.1.39). Catalysed by 4-hydroxybenzoate polyprenyltransferase: COQ2 (100526233).
2) 4-Hydroxy-3-polyprenylbenzoate <=> 3,4-Dihydroxy-5-polyprenylbenzoate. 4-Hydroxy-3-polyprenylbenzoate + 2 Reduced [2Fe-2S] ferredoxin + Oxygen + 2 H+ <=> 3,4-Dihydroxy-5-polyprenylbenzoate + 2 Oxidized [2Fe-2S] ferredoxin + H2O (R08770, EC 1.14.15.45). Catalysed by 4-hydroxy-3-polyprenylbenzoate 5-hydroxylase / 2-methoxy-6-polyprenylphenol 4-hydroxylase: COQ6 (100155731).
3) 3,4-Dihydroxy-5-polyprenylbenzoate <=> 3-Methoxy-4-hydroxy-5-polyprenylbenzoate. 3,4-Dihydroxy-5-polyprenylbenzoate + S-Adenosyl-L-methionine <=> 3-Methoxy-4-hydroxy-5-polyprenylbenzoate + S-Adenosyl-L-homocysteine (R08771, EC 2.1.1.114). Catalysed by polyprenyldihydroxybenzoate methyltransferase / 3-demethylubiquinol 3-O-methyltransferase: COQ3 (100152047).
4) 3-Methoxy-4-hydroxy-5-polyprenylbenzoate <=> 2-Polyprenyl-6-methoxyphenol. 3-Methoxy-4-hydroxy-5-polyprenylbenzoate <=> 2-Polyprenyl-6-methoxyphenol + CO2 (R08772, EC 4.1.1.130). Catalysed by 4-hydroxy-3-methoxy-5-polyprenylbenzoate decarboxylase: COQ4 (100156776).
5) 2-Polyprenyl-6-methoxyphenol <=> 2-Methoxy-6-all-trans-polyprenyl-1,4-benzoquinol. 2-Polyprenyl-6-methoxyphenol + 2 Reduced [2Fe-2S] ferredoxin + Oxygen + 2 H+ <=> 2-Methoxy-6-all-trans-polyprenyl-1,4-benzoquinol + 2 Oxidized [2Fe-2S] ferredoxin + H2O (R13426, EC 1.14.15.46). Catalysed by 4-hydroxy-3-polyprenylbenzoate 5-hydroxylase / 2-methoxy-6-polyprenylphenol 4-hydroxylase: COQ6.
6) 2-Methoxy-6-all-trans-polyprenyl-1,4-benzoquinol <=> 5-Methoxy-2-methyl-3-(all-trans-polyprenyl)benzene-1,4-diol. S-Adenosyl-L-methionine + 2-Methoxy-6-all-trans-polyprenyl-1,4-benzoquinol <=> S-Adenosyl-L-homocysteine + 5-Methoxy-2-methyl-3-(all-trans-polyprenyl)benzene-1,4-diol (R09737, EC 2.1.1.201). Catalysed by 2-methoxy-6-polyprenyl-1,4-benzoquinol methylase: COQ5 (100157055).
7) 5-Methoxy-2-methyl-3-(all-trans-polyprenyl)benzene-1,4-diol => 2-Polyprenyl-3-methyl-6-methoxy-1,4-benzoquinone. Reaction R13456. No gene is listed for this step.
8) 2-Polyprenyl-3-methyl-6-methoxy-1,4-benzoquinone <=> 2-Polyprenyl-3-methyl-5-hydroxy-6-methoxy-1,4-benzoquinone. 2-Polyprenyl-3-methyl-6-methoxy-1,4-benzoquinone + NADH + Oxygen <=> 2-Polyprenyl-3-methyl-5-hydroxy-6-methoxy-1,4-benzoquinone + NAD+ + H2O (R13408, EC 1.14.13.253). Catalysed by 3-demethoxyubiquinone 3-hydroxylase (NADH): COQ7 (110259917).
9) 2-Polyprenyl-3-methyl-5-hydroxy-6-methoxy-1,4-benzoquinone <=> Ubiquinone. 2-Polyprenyl-3-methyl-5-hydroxy-6-methoxy-1,4-benzoquinone + S-Adenosyl-L-methionine <=> Ubiquinone + S-Adenosyl-L-homocysteine (R08781, EC 2.1.1.64). Catalysed by polyprenyldihydroxybenzoate methyltransferase / 3-demethylubiquinol 3-O-methyltransferase: COQ3.

## Ascorbate biosynthesis, animals, glucose-1P => ascorbate (module M00129, complete in this genome)
1) D-Glucose 1-phosphate <=> UDP-glucose. UTP + D-Glucose 1-phosphate <=> Diphosphate + UDP-glucose (R00289, EC 2.7.7.9). Catalysed by UTP--glucose-1-phosphate uridylyltransferase: UGP2 (397040).
2) UDP-glucose <=> UDP-glucuronate. Reaction R00286 (UGDH), as in step 1 of module M00014.
3) UDP-glucuronate <=> beta-D-Glucuronoside. Reaction R01383 (UGT1A6, UGT2B31, 100515222, 100515394, 100515741, 100516628, 100623255, 100623504, 100624700, 100624788, 100624891, 110262116), as in step 2 of module M00014.
4) beta-D-Glucuronoside <=> D-Glucuronate. Reaction R01478 (GUSB, KL), as in step 3 of module M00014.
5) D-Glucuronate <=> L-Gulonate. Reaction R01481 (AKR1A1), as in step 4 of module M00014.
6) L-Gulonate <=> L-Gulono-1,4-lactone. L-Gulono-1,4-lactone + H2O <=> L-Gulonate (R02933, EC 3.1.1.17). Catalysed by gluconolactonase: RGN (768107).
7) L-Gulono-1,4-lactone => Ascorbate. L-Gulono-1,4-lactone + Oxygen <=> L-xylo-Hexulonolactone + Hydrogen peroxide (R03184, EC 1.1.3.8). Catalysed by L-gulonolactone oxidase: GULO (396759). Then: Ascorbate <=> L-xylo-Hexulonolactone (R00647). Non-enzymatic. Alternatively: L-Gulono-1,4-lactone + Oxygen <=> Ascorbate + Hydrogen peroxide (R10053, EC 1.1.3.8). Catalysed by L-gulonolactone oxidase: GULO.

## Tryptophan metabolism, tryptophan => kynurenine => 2-aminomuconate (module M00038, complete in this genome)
1) L-Tryptophan <=> L-Formylkynurenine. Reaction R00678 (TDO2, IDO2, IDO1), as in step 1 of module M00912.
2) L-Formylkynurenine <=> L-Kynurenine. Reaction R01959 (AFMID), as in step 2 of module M00912.
3) L-Kynurenine <=> 3-Hydroxy-L-kynurenine. Reaction R01960 (KMO), as in step 3 of module M00912.
4) 3-Hydroxy-L-kynurenine <=> 3-Hydroxyanthranilate. Reaction R02668 (KYNU), as in step 4 of module M00912.
5) 3-Hydroxyanthranilate <=> 2-Amino-3-carboxymuconate semialdehyde. Reaction R02665 (HAAO), as in step 5 of module M00912.
6) 2-Amino-3-carboxymuconate semialdehyde <=> 2-Aminomuconate semialdehyde. 2-Amino-3-carboxymuconate semialdehyde <=> 2-Aminomuconate semialdehyde + CO2 (R04323, EC 4.1.1.45). Catalysed by aminocarboxymuconate-semialdehyde decarboxylase: ACMSD (100154768).
7) 2-Aminomuconate semialdehyde <=> 2-Aminomuconate. 2-Aminomuconate semialdehyde + NAD+ + H2O <=> 2-Aminomuconate + H+ + NADH (R03889, EC 1.2.1.32). Catalysed by aminomuconate-semialdehyde dehydrogenase: ALDH8A1 (100738255).

## C5 isoprenoid biosynthesis, mevalonate pathway (module M00095, complete in this genome)
1) Acetyl-CoA <=> Acetoacetyl-CoA. Reaction R00238 (ACAT2, ACAT1, ACAA2, HADHB, ACAA1), as in step 28 of module M00087.
2) Acetoacetyl-CoA + Acetyl-CoA <=> (S)-3-Hydroxy-3-methylglutaryl-CoA. (S)-3-Hydroxy-3-methylglutaryl-CoA + CoA <=> Acetyl-CoA + H2O + Acetoacetyl-CoA (R01978, EC 2.3.3.10). Catalysed by hydroxymethylglutaryl-CoA synthase: HMGCS1 (100524223), 110260333, HMGCS2 (397673).
3) (S)-3-Hydroxy-3-methylglutaryl-CoA <=> (R)-Mevalonate. (R)-Mevalonate + CoA + 2 NADP+ <=> (S)-3-Hydroxy-3-methylglutaryl-CoA + 2 NADPH + 2 H+ (R02082, EC 1.1.1.34). Catalysed by hydroxymethylglutaryl-CoA reductase (NADPH): HMGCR (100144446).
4) (R)-Mevalonate <=> (R)-5-Phosphomevalonate. ATP + (R)-Mevalonate <=> ADP + (R)-5-Phosphomevalonate (R02245, EC 2.7.1.36). Catalysed by mevalonate kinase: MVK (100152230).
5) (R)-5-Phosphomevalonate <=> (R)-5-Diphosphomevalonate. ATP + (R)-5-Phosphomevalonate <=> ADP + (R)-5-Diphosphomevalonate (R03245, EC 2.7.4.2). Catalysed by phosphomevalonate kinase: PMVK (100152301).
6) (R)-5-Diphosphomevalonate <=> Isopentenyl diphosphate. ATP + (R)-5-Diphosphomevalonate <=> ADP + Orthophosphate + Isopentenyl diphosphate + CO2 (R01121, EC 4.1.1.33). Catalysed by diphosphomevalonate decarboxylase: MVD (110260885).
7) Isopentenyl diphosphate <=> Dimethylallyl diphosphate (R01123, EC 5.3.3.2). Catalysed by isopentenyl-diphosphate Delta-isomerase: 100625049.

## Steroid hormone biosynthesis, cholesterol => pregnenolone => progesterone (module M00107, complete in this genome)
1) Cholesterol <=> 20alpha-Hydroxycholesterol. Cholesterol + Oxygen + 2 H+ + 2 Reduced adrenal ferredoxin <=> 20alpha-Hydroxycholesterol + H2O + 2 Oxidized adrenal ferredoxin (R01454, EC 1.14.15.6). Catalysed by cholesterol monooxygenase (side-chain-cleaving): CYP11A1 (403329).
2) 20alpha-Hydroxycholesterol <=> 20alpha,22beta-Dihydroxycholesterol. 20alpha-Hydroxycholesterol + Oxygen + 2 Reduced adrenal ferredoxin + 2 H+ <=> 20alpha,22beta-Dihydroxycholesterol + H2O + 2 Oxidized adrenal ferredoxin (R04854, EC 1.14.15.6). Catalysed by cholesterol monooxygenase (side-chain-cleaving): CYP11A1.
3) From the substrate of step 1: Cholesterol <=> 22(R)-Hydroxycholesterol. Cholesterol + Oxygen + 2 Reduced adrenal ferredoxin + 2 H+ <=> 22(R)-Hydroxycholesterol + H2O + 2 Oxidized adrenal ferredoxin (R02723, EC 1.14.15.6). Catalysed by cholesterol monooxygenase (side-chain-cleaving): CYP11A1.
4) 22(R)-Hydroxycholesterol <=> 20alpha,22beta-Dihydroxycholesterol. 22(R)-Hydroxycholesterol + Oxygen + 2 Reduced adrenal ferredoxin + 2 H+ <=> 20alpha,22beta-Dihydroxycholesterol + H2O + 2 Oxidized adrenal ferredoxin (R04855, EC 1.14.15.6). Catalysed by cholesterol monooxygenase (side-chain-cleaving): CYP11A1.
5) 20alpha,22beta-Dihydroxycholesterol <=> Pregnenolone. 20alpha,22beta-Dihydroxycholesterol + Oxygen + 2 Reduced adrenal ferredoxin + 2 H+ <=> 4-Methylpentanal + Pregnenolone + 2 H2O + 2 Oxidized adrenal ferredoxin (R03933, EC 1.14.15.6). Catalysed by cholesterol monooxygenase (side-chain-cleaving): CYP11A1.
6) Pregnenolone <=> Progesterone. Pregnenolone + NAD+ <=> Progesterone + NADH + H+ (R02216, EC 1.1.1.145, 5.3.3.1). Catalysed by 3beta-hydroxy-Delta5-steroid dehydrogenase / steroid Delta-isomerase: HSD3B1.

## C19/C18-Steroid hormone biosynthesis, pregnenolone => androstenedione => estrone (module M00110, complete in this genome)
1) Pregnenolone <=> 17alpha-Hydroxypregnenolone. Reaction R03783 (CYP17A1), as in step 1 of module M00977.
2) 17alpha-Hydroxypregnenolone <=> Dehydroepiandrosterone. 17alpha-Hydroxypregnenolone + [Reduced NADPH---hemoprotein reductase] + Oxygen <=> Dehydroepiandrosterone + Acetate + [Oxidized NADPH---hemoprotein reductase] + H2O (R08517, EC 1.14.14.32). Catalysed by steroid 17alpha-monooxygenase / 17alpha-hydroxyprogesterone deacetylase: CYP17A1.
3) Dehydroepiandrosterone <=> Androstenedione. Dehydroepiandrosterone + NAD+ <=> Androstenedione + NADH + H+ (R01837, EC 1.1.1.145, 5.3.3.1). Catalysed by 3beta-hydroxy-Delta5-steroid dehydrogenase / steroid Delta-isomerase: HSD3B1.
4) Androstenedione <=> 19-Hydroxyandrost-4-ene-3,17-dione. Androstenedione + [Reduced NADPH---hemoprotein reductase] + Oxygen <=> 19-Hydroxyandrost-4-ene-3,17-dione + [Oxidized NADPH---hemoprotein reductase] + H2O (R01840, EC 1.14.14.14). Catalysed by aromatase: CYP19A1 (403331), CYP19A2 (403332), CYP19A3 (403333).
5) 19-Hydroxyandrost-4-ene-3,17-dione <=> 19-Oxoandrost-4-ene-3,17-dione. 19-Hydroxyandrost-4-ene-3,17-dione + [Reduced NADPH---hemoprotein reductase] + Oxygen <=> 19-Oxoandrost-4-ene-3,17-dione + [Oxidized NADPH---hemoprotein reductase] + 2 H2O (R04759, EC 1.14.14.14). Catalysed by aromatase: CYP19A1, CYP19A2, CYP19A3.
6) 19-Oxoandrost-4-ene-3,17-dione <=> Estrone. 19-Oxoandrost-4-ene-3,17-dione + Oxygen + [Reduced NADPH---hemoprotein reductase] <=> Estrone + Formate + [Oxidized NADPH---hemoprotein reductase] + H2O (R02351, EC 1.14.14.14). Catalysed by aromatase: CYP19A1, CYP19A2, CYP19A3.

## Pyrimidine degradation, uracil => beta-alanine, thymine => 3-aminoisobutanoate (module M00046, complete in this genome)
1) Uracil <=> 5,6-Dihydrouracil. 5,6-Dihydrouracil + NADP+ <=> Uracil + NADPH + H+ (R00978, EC 1.3.1.2). Catalysed by dihydropyrimidine dehydrogenase (NADP+): DPYD (397109).
2) 5,6-Dihydrouracil <=> 3-Ureidopropionate. 5,6-Dihydrouracil + H2O <=> 3-Ureidopropionate (R02269, EC 3.5.2.2). Catalysed by dihydropyrimidinase: DPYS (100156500).
